One subsystem of AGORA 1.03 Bacteroides nordii CL02T12C05, a genome-scale metabolic model of Bacteroides nordii CL02T12C05: 10 reactions and 9 genes.

- chorismate + L-glutamine => anthranilate + L-glutamate(1-) + H+ + pyruvate in the cytosol. anthranilate synthase (EC 4.1.3.27), encoded by 997884.3.peg.2049 or 997884.3.peg.2050.
- anthranilate + 5-Phospho-alpha-D-ribose 1-diphosphate => Diphosphate + N-(5-Phospho-D-ribosyl)anthranilate in the cytosol. anthranilate phosphoribosyltransferase (EC 2.4.2.18), encoded by 997884.3.peg.2048.
- N-(5-Phospho-D-ribosyl)anthranilate <=> 1-(2-Carboxyphenylamino)-1-deoxy-D-ribulose 5-phosphate in the cytosol. phosphoribosylanthranilate isomerase (EC 5.3.1.24), encoded by 997884.3.peg.2046.
- 1-(2-Carboxyphenylamino)-1-deoxy-D-ribulose 5-phosphate + H+ => C-(3-Indolyl)-glycerol 3-phosphate + CO2 + H2O in the cytosol. indole-3-glycerol-phosphate synthase (EC 4.1.1.48), encoded by 997884.3.peg.2047.
- C-(3-Indolyl)-glycerol 3-phosphate + L-serine => Glyceraldehyde 3-phosphate + H2O + L-tryptophan in the cytosol. tryptophan synthase (indoleglycerol phosphate) (EC 4.2.1.20), encoded by 997884.3.peg.2045 or 997884.3.peg.2051.
- H2O + L-tryptophan => Indole + Ammonium + pyruvate in the cytosol. Tryptophanase (L-tryptophan) irreversible, encoded by g.28918.CDS.3662.
- Indole + L-serine => H2O + L-tryptophan in the cytosol. tryptophan synthase (indole) (EC 4.2.1.122, 4.2.1.20), encoded by 997884.3.peg.2045 or 997884.3.peg.2051.
- 2-Oxoglutarate + L-tryptophan <=> L-glutamate(1-) + Indolepyruvate in the cytosol. tryptophan transaminase (EC 2.6.1.27), encoded by 997884.3.peg.1882.
- C-(3-Indolyl)-glycerol 3-phosphate => Glyceraldehyde 3-phosphate + Indole in the cytosol. tryptophan synthase (indoleglycerol phosphate) (EC 4.1.2.8, 4.2.1.20), encoded by 997884.3.peg.2045 or 997884.3.peg.2051.
- chorismate + Ammonium => anthranilate + H2O + H+ + pyruvate in the cytosol. anthranilate synthase 2 (EC 4.1.3.27), encoded by 997884.3.peg.2049 or 997884.3.peg.2050.

Genes: 997884.3.peg.2048, 997884.3.peg.2049, 997884.3.peg.2050, 997884.3.peg.2047, 997884.3.peg.2046, g.28918.CDS.3662, 997884.3.peg.2045, 997884.3.peg.2051, 997884.3.peg.1882

Subsystem: Tryptophan metabolism